1437007.3 (emmamglass/PATHGENN): Terpenoid backbone biosynthesis
Organism: Streptococcus pyogenes STAB902
13 reactions and 11 genes.
The model file names no subsystems; reactions are grouped by the subsystem or pathway that their identifiers have in BiGG, VMH, KEGG or MetaCyc, so a group may be only a fragment of its pathway.
The model names genes by KEGG entries, such as sdg:SDE12394_00460. These are probably homologs, not this organism's own genes.

reaction | equation | compartment | EC | gene rule | PMID
rxn27525_c: Cdp-Me Kinase | 4--cytidine5-diphospho-2-C-methyl-D-erythritol + ATP <=> 2-phospho-4--cytidine5-diphospho-2-C-methyl-D-erythritol + ADP + H+ | cytosol | 2.7.1.148 | sdg:SDE12394_00460 or sds:SDEG_0125 | -
rxn26481_c: (E)-4-hydroxy-3-methylbut-2-en-1-yl diphosphate reductase | 1-Hydroxy-2-methyl-2-butenyl 4-diphosphate + NADH + H+ => DMAPP + H2O + NAD | cytosol | 1.17.1.2 | piv:NCTC13079_00754 or sth:STH1670 | -
rxn19936_c: Isopentenylpyrophosphate Isomerase | Isopentenyldiphosphate <=> DMAPP | cytosol | 5.3.3.2 | spy:SPy_0879 | -
rxn38135_c: (2E,6E)-farnesyl diphosphate synthetase | Isopentenyldiphosphate + DMAPP => PPi + H+ + Geranyldiphosphate | cytosol | 2.5.1.1 | spg:SpyM3_1154 | -
rxn38104_c: (2E,6E)-farnesyl diphosphate synthase | Geranyldiphosphate + Isopentenyldiphosphate => Farnesyldiphosphate + PPi + H+ | cytosol | 2.5.1.10 | spg:SpyM3_1154 | -
rxn38099_c: Trans,Trans-Farnesyl-Diphosphate:Isopentenyl-Diphosphate Farnesyltranstransferase | Isopentenyldiphosphate + Farnesyldiphosphate => Geranylgeranyl diphosphate + PPi + H+ | cytosol | 2.5.1.29 | spg:SpyM3_1154 | -
rxn19956_c: (E)-4-hydroxy-3-methylbut-2-en-1-yl diphosphate reductase | NADPH + H+ + 1-Hydroxy-2-methyl-2-butenyl 4-diphosphate => H2O + NADP + Isopentenyldiphosphate | cytosol | 1.17.1.2 | piv:NCTC13079_00754 or sth:STH1670 | -
rxn32376_c: Di-Trans,Poly-Cis-Decaprenyl-Diphosphate:Isopentenyl-Diphosphate | trans,trans,cis-Geranylgeranyl diphosphate + 7 Isopentenyldiphosphate => 7 PPi + 7 H+ + Bactoprenyl diphosphate | cytosol | 2.5.1.31 | spg:SpyM3_1691 | -
rxn37685_c: Hydroxymethylglutaryl-Coa Reductase | Mevalonic acid + 2 NAD + CoA <=> HMG-CoA + 2 NADH + 2 H+ | cytosol | 1.1.1.88 | spg:SpyM3_0599 | -
rxn19646_c: 1-Deoxy-D-xylulose-5-phosphate isomeroreductase | 2-C-methyl-D-erythritol4-phosphate + NADP <=> 1-deoxy-D-xylulose5-phosphate + NADPH + H+ | cytosol | 1.1.1.267 | psim:KR76_10670 | -
rxn01607_c: ATP:(R)-mevalonate 5-phosphotransferase | ATP + Mevalonic acid <=> 5-phosphomevalonate + ADP + H+ | cytosol | 2.7.1.36 | - | -
rxn20592_c: Atp:(R)-5-Phosphomevalonate Phosphotransferase | 5-phosphomevalonate + ATP + H+ <=> ADP + 5-diphosphomevalonate | cytosol | 2.7.4.2 | spg:SpyM3_0597 | -
rxn00829_c: Atp:(R)-5-Diphosphomevalonate Carboxy-Lyase (Adding Atp; Isopentenyl-Diphosphate-Forming) | 5-diphosphomevalonate + ATP => Isopentenyldiphosphate + ADP + Phosphate + CO2 | cytosol | 4.1.1.33 | sph:MGAS10270_Spy0741 | -

Genes: sph:MGAS10270_Spy0741, sdg:SDE12394_00460, sds:SDEG_0125, piv:NCTC13079_00754, sth:STH1670, spg:SpyM3_0599, psim:KR76_10670, spy:SPy_0879, spg:SpyM3_0597, spg:SpyM3_1154, spg:SpyM3_1691